One subsystem of AGORA 1.03 Lachnospira multipara ATCC 19207, a genome-scale metabolic model of Lachnospira multipara ATCC 19207: 12 reactions and 13 genes.

reaction | equation | compartment | EC | gene rule | PMID
Phosphoacetylglucosamine Mutase | N-acetyl-D-glucosamine 6-phosphate(2-) <=> N-Acetyl-D-glucosamine 1-phosphate | cytosol | 5.4.2.3 | g.209041.CDS.586 | -
UDP-N-Acetylglucosamine Diphosphorylase | N-Acetyl-D-glucosamine 1-phosphate + H+ + UTP => Diphosphate + UDP-N-acetyl-alpha-D-glucosamine(2-) | cytosol | 2.7.7.23 | (g.209041.CDS.333 and unknown gene) or g.209041.CDS.1847 | -
UDP-N-acetylglucosamine 2-epimerase | UDP-N-acetyl-alpha-D-glucosamine(2-) <=> UDP-N-acetyl-D-mannosamine | cytosol | 5.1.3.14 | g.209041.CDS.8 | -
beta-1,4-N-acetylmannosaminyltransferase | UDP-N-acetyl-D-mannosamine + Undecaprenyl diphospho N-acetyl-glucosamine <=> N-Acetyl-beta-D-mannosaminyl-1,4-N-acetyl-D- glucosaminyldiphosphoundecaprenol + H+ + UDP | cytosol | - | unknown gene | -
UDP-N-acetyl-D-glucosamine 2-epimerase (Hydrolysis) | H2O + UDP-N-acetyl-alpha-D-glucosamine(2-) <=> N-acetyl-D-mannosamine + H+ + UDP | cytosol | 3.2.1.183, 5.1.3.14, 5.1.3.7 | g.209041.CDS.8 | -
N-acetylneuraminate synthase | N-acetyl-D-mannosamine + H2O + Phosphoenolpyruvate => N-acetylneuraminate + phosphate | cytosol | - | g.209041.CDS.304 | -
CMP Sialic Acid Synthase | N-acetylneuraminate + CTP => CMP-N-acetyl-beta-neuraminate(2-) + Diphosphate | cytosol | - | g.209041.CDS.291 | -
UDP-N-Acetylglucosamine 4-Epimerase | UDP-N-acetyl-alpha-D-glucosamine(2-) <=> UDP-N-acetyl-D-galactosamine(2-) | cytosol | 5.1.3.2, 5.1.3.7 | g.209041.CDS.2376 or g.209041.CDS.2000 or g.209041.CDS.368 | -
UDP-N-acetylglucosamine 1-carboxyvinyltransferase (EC 2.5.1.7) | Phosphoenolpyruvate + UDP-N-acetyl-alpha-D-glucosamine(2-) <=> phosphate + UDP-N-acetyl-3-O-(1-carboxyvinyl)-D-glucosamine | cytosol | 2.5.1.7 | g.209041.CDS.1929 | -
Hexosaminidase | N,N-diacetylchitobiose + H2O <=> 2 N-acetyl-D-glucosamine | cytosol | 3.2.1.52 | g.209041.CDS.1554 | -
Glutamine-Fructose-6-Phosphate Transaminase | D-Fructose 6-phosphate + L-glutamine => D-Glucosamine 6-phosphate + L-glutamate(1-) | cytosol | 2.6.1.16 | g.209041.CDS.217 | -
UDPgalactopyranose mutase | UDP-D-galactose(2-) => UDP-D-galacto-1,4-furanose | cytosol | 5.4.99.9 | g.209041.CDS.2195 | -

Subsystem: Aminosugar metabolism